Cardiolipin Biosynthesis CL(16:0/18:2(9Z,12Z)/18:2(9Z,12Z)/20:3(5Z,8Z,11Z)) (SMP0083757, PW084775)

Organism: Caenorhabditis elegans
Category: Metabolic

Summary
Cardiolipin (CL) is an important component of the inner mitochondrial membrane where it constitutes about 20% of the total lipid composition. It is essential for the optimal function of numerous enzymes that are involved in mitochondrial energy metabolism (Wikipedia). Cardiolipin biosynthesis occurs mainly in the mitochondria, but there also exists an alternative synthesis route for CDP-diacylglycerol that takes place in the endoplasmic reticulum. This second route may supplement this pathway. All membrane-localized enzymes are coloured dark green in the image. First, dihydroxyacetone phosphate (or glycerone phosphate) from glycolysis is used by the cytosolic enzyme glycerol-3-phosphate dehydrogenase [NAD(+)] to synthesize sn-glycerol 3-phosphate. Second, the mitochondrial outer membrane enzyme glycerol-3-phosphate acyltransferase esterifies an acyl-group to the sn-1 position of sn-glycerol 3-phosphate to form 1-acyl-sn-glycerol 3-phosphate (lysophosphatidic acid or LPA). Third, the enzyme 1-acyl-sn-glycerol-3-phosphate acyltransferase converts LPA into phosphatidic acid (PA or 1,2-diacyl-sn-glycerol 3-phosphate) by esterifying an acyl-group to the sn-2 position of the glycerol backbone. PA is then transferred to the inner mitochondrial membrane to continue cardiolipin synthesis. Fourth, magnesium-dependent phosphatidate cytidylyltransferase catalyzes the conversion of PA into CDP-diacylglycerol. Fifth, CDP-diacylglycerol--glycerol-3-phosphate 3-phosphatidyltransferase synthesizes phosphatidylglycerophosphate (PGP). Sixth, phosphatidylglycerophosphatase and protein-tyrosine phosphatase dephosphorylates PGP to form phosphatidylglycerol (PG). Last, cardiolipin synthase catalyzes the synthesis of cardiolipin by transferring a phosphatidyl group from a second CDP-diacylglycerol to PG.

Proteins
Probable glycerol-3-phosphate dehydrogenase 2 (gpdh-2, P34517); Probable cardiolipin synthase (CMP-forming) (crls-1, O01916); Uncharacterized protein (F13D11.3, Q19388); CDP-diacylglycerol--glycerol-3-phosphate 3-phosphatidyltransferase (pgs-1, Q9BL79); Phosphatidate cytidylyltransferase (cdgs-1, P53439); Putative 1-acyl-sn-glycerol-3-phosphate acyltransferase acl-1 (acl-1, Q93841); Probable glycerol-3-phosphate acyltransferase, mitochondrial (acl-6, Q22949)

Metabolites
CDP-DG(16:0/18:2(9Z,12Z)); CDP-DG(18:2(9Z,12Z)/20:3(5Z,8Z,11Z)); CL(16:0/18:2(9Z,12Z)/18:2(9Z,12Z)/20:3(5Z,8Z,11Z)); Coenzyme A; Cytidine monophosphate; Cytidine triphosphate; Dihydroxyacetone phosphate; Glycerol 3-phosphate; Hydrogen Ion; LPA(16:0/0:0); Linoleoyl-CoA; NAD; NADH; PA(16:0/18:2(9Z,12Z)); PG(16:0/18:2(9Z,12Z)); PGP(16:0/18:2(9Z,12Z)); Palmityl-CoA; Phosphate; Pyrophosphate; Water

Reactions and transport
1. NADH + Dihydroxyacetone phosphate + Hydrogen Ion => NAD + Glycerol 3-phosphate; enzyme: Glycerol-3-phosphate dehydrogenase [NAD(+)], cytoplasmic (gpdh-2)
2. Palmityl-CoA + Glycerol 3-phosphate => Coenzyme A + LPA(16:0/0:0); enzyme: Probable glycerol-3-phosphate acyltransferase, mitochondrial (acl-6)
3. Linoleoyl-CoA + LPA(16:0/0:0) => Coenzyme A + PA(16:0/18:2(9Z,12Z)); enzyme: Putative 1-acyl-sn-glycerol-3-phosphate acyltransferase acl-1 (acl-1)
4. Transport: PA(16:0/18:2(9Z,12Z)) [Mitochondrial Outer Membrane] => PA(16:0/18:2(9Z,12Z)) [Mitochondrial Inner Membrane]
5. Cytidine triphosphate + PA(16:0/18:2(9Z,12Z)) => CDP-DG(16:0/18:2(9Z,12Z)) + Pyrophosphate; enzyme: Phosphatidate cytidylyltransferase (cdgs-1); EC 2.7.7.41
6. CDP-DG(16:0/18:2(9Z,12Z)) + Glycerol 3-phosphate => Cytidine monophosphate + PGP(16:0/18:2(9Z,12Z)); enzyme: CDP-diacylglycerol--glycerol-3-phosphate 3-phosphatidyltransferase (pgs-1); EC 2.7.8.5
7. Water + PGP(16:0/18:2(9Z,12Z)) => PG(16:0/18:2(9Z,12Z)) + Phosphate; enzyme: Uncharacterized protein (F13D11.3)
8. CDP-DG(18:2(9Z,12Z)/20:3(5Z,8Z,11Z)) + PG(16:0/18:2(9Z,12Z)) => Cytidine monophosphate + CL(16:0/18:2(9Z,12Z)/18:2(9Z,12Z)/20:3(5Z,8Z,11Z)); enzyme: Probable cardiolipin synthase (CMP-forming) (crls-1)

Linked pathways
Glycolysis via Dihydroxyacetone phosphate